Phenylalanine metabolism in an organism or community that the file does not name
Subsystem of FNEB6-bin-10_model_KBase_model (celawson87/reverseEcology), a genome-scale metabolic model of an organism or community that the file does not name. It holds 8 reactions and 15 genes.
The model file names no subsystems; reactions are grouped by the subsystem or pathway that their identifiers have in BiGG, VMH, KEGG or MetaCyc, so a group may be only a fragment of its pathway.

- H2O + H+ + 2-Phenylacetamide ⇌ NH3 + PACT in the cytosol_0. 2-phenylacetamide amidohydrolase (EC 3.5.1.4), encoded by FNEB6-bin-10.genome.CDS.10900 or FNEB6-bin-10.genome.CDS.9379.
- ATP + CoA + PACT → PPi + AMP + 2 H+ + Phenylacetyl-CoA in the cytosol_0. Phenylacetate:CoA ligase (EC 6.2.1.30), encoded by FNEB6-bin-10.genome.CDS.11652.
- L-Phenylalanine + H+ → CO2 + Phenethylamine in the cytosol_0. L phenylalanine carboxy lyase phenylethylamine forming (EC 4.1.1.28, 4.1.1.53), encoded by FNEB6-bin-10.genome.CDS.11712.
- NAD + 4 H+ + (3S)-3-Hydroxyadipyl-CoA ⇌ NADH + 3-Oxoadipyl-CoA in the cytosol_0. (S)-3-hydroxyacyl-CoA:NAD+ oxidoreductase (EC 1.1.1.157, 1.1.1.35), encoded by ((FNEB6-bin-10.genome.CDS.7872 or FNEB6-bin-10.genome.CDS.12542 or FNEB6-bin-10.genome.CDS.13320 or FNEB6-bin-10.genome.CDS.8067 or FNEB6-bin-10.genome.CDS.11577 or FNEB6-bin-10.genome.CDS.13294) and (FNEB6-bin-10.genome.CDS.12542)) or ((FNEB6-bin-10.genome.CDS.7872 or FNEB6-bin-10.genome.CDS.12542 or FNEB6-bin-10.genome.CDS.13320 or FNEB6-bin-10.genome.CDS.11577 or FNEB6-bin-10.genome.CDS.8067 or FNEB6-bin-10.genome.CDS.13294)).
- L-Phenylalanine ⇌ NH3 + (E)-Cinnamate in the cytosol_0. L phenylalanine ammonia lyase trans cinnamate forming (EC 4.3.1.24, 4.3.1.25, 4.3.1.5), encoded by FNEB6-bin-10.genome.CDS.12046.
- H2O + Oxopent-4-enoate → 4-Hydroxy-2-oxovalerate in the cytosol_0. 2-oxopent-4-enoate hydratase (EC 4.2.1.80), encoded by FNEB6-bin-10.genome.CDS.13936.
- 2-Oxoglutarate + L-Phenylalanine ⇌ L-Glutamate + Phenylpyruvate in the cytosol_0. L-Phenylalanine:2-oxoglutarate aminotransferase (EC 2.6.1.1, 2.6.1.5, 2.6.1.57), encoded by (FNEB6-bin-10.genome.CDS.12692) and (FNEB6-bin-10.genome.CDS.12692 or FNEB6-bin-10.genome.CDS.7520).
- O2 + Phenylpyruvate → CO2 + 2-Hydroxyphenylacetate in the cytosol_0. Phenylpyruvate:oxygen oxidoreductase (hydroxylating,decarboxylating) (EC 1.13.11.27), encoded by ((FNEB6-bin-10.genome.CDS.8790)) or ((FNEB6-bin-10.genome.CDS.8790)).